CoA synthesis in Lachnoclostridium nov ERR1022392
Subsystem of AGORA2 Lachnoclostridium nov ERR1022392, a genome-scale metabolic model of Lachnoclostridium nov ERR1022392, version 2.01. It holds 7 reactions and 7 genes.
Reactions are grouped by the subsystem they have in other AGORA2 strains.

- apoprotein + Coenzyme A => acyl carrier protein + proton + adenosine 3,5-bismonophosphate(4-) in the cytoplasm. acyl-carrier protein synthase (EC 2.7.8.7), no gene assigned. MetaNetX MNXR81542.
- 2-Dehydropantoate + proton + Nicotinamide adenine dinucleotide phosphate - reduced <=> Nicotinamide adenine dinucleotide phosphate + (R)-Pantoate in the cytoplasm. 2 dehydropantoate 2 reductase (EC 1.1.1.169), encoded by ERR1022392.contigs.RAST.CDS.3846 or ERR1022392.contigs.RAST.CDS.60 or ERR1022392.contigs.RAST.CDS.64. MetaNetX MNXR1788.
- ATP + (R)-Pantothenate => D-4-Phosphopantothenate + ADP + proton in the cytoplasm. Pantothenate Kinase (EC 2.7.1.33), encoded by ERR1022392.contigs.RAST.CDS.1698. Rhea 16376; KEGG R03018; MetaNetX MNXR103050.
- D-4-Phosphopantothenate + ATP + L-cysteine => N-((R)-4-Phosphopantothenoyl)-L-cysteine + AMP + proton + Diphosphate in the cytoplasm. Phosphopantothenate-Cysteine Ligase (EC 6.3.2.-, 6.3.2.5), no gene assigned. Rhea 25159; KEGG R04230; MetaNetX MNXR103120.
- N-((R)-4-Phosphopantothenoyl)-L-cysteine + proton => Carbon dioxide + Pantetheine 4-phosphate in the cytoplasm. Phosphopantothenoylcysteine Decarboxylase (EC 4.1.1.36), no gene assigned. Rhea 16796; KEGG R03269; MetaNetX MNXR103098.
- ATP + proton + Pantetheine 4-phosphate => Dephospho-CoA + Diphosphate in the cytoplasm. Phosphopantetheine Adenylyltransferase (Ec 2.7.7.3), encoded by ERR1022392.contigs.RAST.CDS.3726 or ERR1022392.contigs.RAST.CDS.4009. MetaNetX MNXR4514.
- ATP + Dephospho-CoA => ADP + Coenzyme A + proton in the cytoplasm. Dephospho Coenzyme A Kinase (EC 2.7.1.24), encoded by ERR1022392.contigs.RAST.CDS.3709. Rhea 18248; KEGG R00130; MetaNetX MNXR97762.